NaH1_transposed_filled_constrained (YahyaFarooqi/AntiGEM): Alternate Carbon Metabolism
Organism: Bacillus subtilis subsp. subtilis str. 168
5 reactions and 4 genes.
The model file names no subsystems; reactions are grouped by the subsystem or pathway that their identifiers have in BiGG, VMH, KEGG or MetaCyc, so a group may be only a fragment of its pathway.

reaction | equation | compartment | EC | gene rule | PMID
Glycerol kinase | ATP + Glycerol => ADP + Glycerol 3-phosphate + H+ | cytosol | 2.7.1.30 | glpK | -
Deoxyribose-phosphate aldolase | Acetaldehyde + Glyceraldehyde 3-phosphate => 2-Deoxy-D-ribose 5-phosphate | cytosol | 4.1.2.4 | deoC | -
Phosphopentomutase 2 (deoxyribose) | 2-Deoxy-D-ribose 5-phosphate => 2-Deoxy-D-ribose 1-phosphate | cytosol | 5.4.2.7 | deoB | -
Phosphopentomutase | Alpha-D-Ribose 5-phosphate => Alpha-D-Ribose 1-phosphate | cytosol | 5.4.2.7, 5.4.2.2 | deoB | -
Phosphoglucomutase | D-Glucose 6-phosphate => D-Glucose 1-phosphate | cytosol | 5.4.2.2, 5.4.2.8, 5.4.2.5 | glmM | -